Reactions with no subsystem in an organism or community that the file does not name (part 4 of 4)
Subsystem of allOutput (diCenzo-GC/Rhizobium_review_article), a genome-scale metabolic model of an organism or community that the file does not name. It holds 245 reactions and 227 genes.

181. (R)-3-hydroxy-octadecanoyl-ACP dehydratase VLCFA (rxnVLCFA32)
   3-Hydroxyoctodecanoyl-ACP <=> H2O + trans-Octodec-2-enoyl-ACP  (cytosol)
   Genes: smc04277 or smc02092
   Note: PROTEIN_ASSOCIATION:(Smc04277 or FabZ);KEGG_RID:R10208;PROTEIN_CLASS:4.2.1.59;SUPPORT_LEVEL:Experimental but incomplete;REFERENCES:Haag et al 2011; This study;Smc04277 appears quite important for VLCA biosynthesis but is not absolutely essential.  It was suggested that this is due to some complementation by FabZ (Haag et al 2011), but has not been experimentally tested.

182. trans-Octadec-2-enoyl-ACP reductase VLCFA (rxnVLCFA33)
   NADH + H+ + trans-Octodec-2-enoyl-ACP => NAD + Octadecanoyl-ACP  (cytosol)
   Genes: smc00005
   Note: PROTEIN_ASSOCIATION:FabI1;KEGG_RID:R01403;PROTEIN_CLASS:1.3.1.9;SUPPORT_LEVEL:Experimental but incomplete;REFERENCES:This study;There are two fabI genes in S. meliloti, and in this TnSeq data, both appeared essential suggesting they likely have separate functions.  As fabI2 is located next to fabB and fabA, we predict that FabI2 functions as the general enzyme associated with this reaction, while FabI1 is involved in very long chain fatty acid biosynthesis.

183. 3-oxo-C20-ACP synthase VLCFA (rxnVLCFA34)
   H+ + Malonyl-acyl-carrierprotein- + Octadecanoyl-ACP => CO2 + ACP + 3 Oxo C20 ACPXL  (cytosol)
   Genes: smc04273 and smc04275
   Note: PROTEIN_ASSOCIATION:(Smc04273 and FabF2);KEGG_RID:R02768;PROTEIN_CLASS:2.3.1.179;SUPPORT_LEVEL:Experimental but incomplete;REFERENCES:Haag et al 2011; This study;Both of these proteins are expected to have the same protein function, yet both appear essential for VLCA biosynthesis.  It is therefore likely that they have different substrate affinities.  However, as this has not been studied, both proteins have been added to all reactions and an 'AND' statement used, even though it is likely that both are not required for each reaction

184. 3-oxo-C20-ACP dehydrogenase VLCFA (rxnVLCFA35)
   NADP + 3 Hydroxy C20 ACPXL <=> NADPH + H+ + 3 Oxo C20 ACPXL  (cytosol)
   Genes: smc04270
   Note: PROTEIN_ASSOCIATION:AdhA2;KEGG_RID:R02767;PROTEIN_CLASS:1.1.1.100;SUPPORT_LEVEL:Experimental;REFERENCES:Haag et al 2011; This study

185. (R)-3-hydroxy-C20-ACP dehydratase VLCFA (rxnVLCFA36)
   3 Hydroxy C20 ACPXL <=> H2O + trans C20 2 enoyl ACPXL  (cytosol)
   Genes: smc04277 or smc02092
   Note: PROTEIN_ASSOCIATION:(Smc04277 or FabZ);KEGG_RID:R10208;PROTEIN_CLASS:4.2.1.59;SUPPORT_LEVEL:Experimental but incomplete;REFERENCES:Haag et al 2011; This study;Smc04277 appears quite important for VLCA biosynthesis but is not absolutely essential.  It was suggested that this is due to some complementation by FabZ (Haag et al 2011), but has not been experimentally tested.

186. trans-C20-2-enoyl-ACP reductase VLCFA (rxnVLCFA37)
   NADH + H+ + trans C20 2 enoyl ACPXL => NAD + C20 ACPXL  (cytosol)
   Genes: smc00005
   Note: PROTEIN_ASSOCIATION:FabI1;KEGG_RID:R01403;PROTEIN_CLASS:1.3.1.9;SUPPORT_LEVEL:Experimental but incomplete;REFERENCES:This study;There are two fabI genes in S. meliloti, and in this TnSeq data, both appeared essential suggesting they likely have separate functions.  As fabI2 is located next to fabB and fabA, we predict that FabI2 functions as the general enzyme associated with this reaction, while FabI1 is involved in very long chain fatty acid biosynthesis.

187. 3-oxo-C22-ACP synthase VLCFA (rxnVLCFA38)
   H+ + Malonyl-acyl-carrierprotein- + C20 ACPXL => CO2 + ACP + 3 Oxo C22 ACPXL  (cytosol)
   Genes: smc04273 and smc04275
   Note: PROTEIN_ASSOCIATION:(Smc04273 and FabF2);KEGG_RID:R02768;PROTEIN_CLASS:2.3.1.179;SUPPORT_LEVEL:Experimental but incomplete;REFERENCES:Haag et al 2011; This study;Both of these proteins are expected to have the same protein function, yet both appear essential for VLCA biosynthesis.  It is therefore likely that they have different substrate affinities.  However, as this has not been studied, both proteins have been added to all reactions and an 'AND' statement used, even though it is likely that both are not required for each reaction

188. 3-oxo-C22-ACP dehydrogenase VLCFA (rxnVLCFA39)
   NADP + 3 Hydroxy C22 ACPXL <=> NADPH + H+ + 3 Oxo C22 ACPXL  (cytosol)
   Genes: smc04270
   Note: PROTEIN_ASSOCIATION:AdhA2;KEGG_RID:R02767;PROTEIN_CLASS:1.1.1.100;SUPPORT_LEVEL:Experimental;REFERENCES:Haag et al 2011; This study

189. (R)-3-hydroxy-C22-ACP dehydratase VLCFA (rxnVLCFA40)
   3 Hydroxy C22 ACPXL <=> H2O + trans C22 2 enoyl ACPXL  (cytosol)
   Genes: smc04277 or smc02092
   Note: PROTEIN_ASSOCIATION:(Smc04277 or FabZ);KEGG_RID:R10208;PROTEIN_CLASS:4.2.1.59;SUPPORT_LEVEL:Experimental but incomplete;REFERENCES:Haag et al 2011; This study;Smc04277 appears quite important for VLCA biosynthesis but is not absolutely essential.  It was suggested that this is due to some complementation by FabZ (Haag et al 2011), but has not been experimentally tested.

190. trans-C22-2-enoyl-ACP reductase VLCFA (rxnVLCFA41)
   NADH + H+ + trans C22 2 enoyl ACPXL => NAD + C22 ACPXL  (cytosol)
   Genes: smc00005
   Note: PROTEIN_ASSOCIATION:FabI1;KEGG_RID:R01403;PROTEIN_CLASS:1.3.1.9;SUPPORT_LEVEL:Experimental but incomplete;REFERENCES:This study;There are two fabI genes in S. meliloti, and in this TnSeq data, both appeared essential suggesting they likely have separate functions.  As fabI2 is located next to fabB and fabA, we predict that FabI2 functions as the general enzyme associated with this reaction, while FabI1 is involved in very long chain fatty acid biosynthesis.

191. 3-oxo-C24-ACP synthase VLCFA (rxnVLCFA42)
   H+ + Malonyl-acyl-carrierprotein- + C22 ACPXL => CO2 + ACP + 3 Oxo C24 ACPXL  (cytosol)
   Genes: smc04273 and smc04275
   Note: PROTEIN_ASSOCIATION:(Smc04273 and FabF2);KEGG_RID:R02768;PROTEIN_CLASS:2.3.1.179;SUPPORT_LEVEL:Experimental but incomplete;REFERENCES:Haag et al 2011; This study;Both of these proteins are expected to have the same protein function, yet both appear essential for VLCA biosynthesis.  It is therefore likely that they have different substrate affinities.  However, as this has not been studied, both proteins have been added to all reactions and an 'AND' statement used, even though it is likely that both are not required for each reaction

192. 3-oxo-C24-ACP dehydrogenase VLCFA (rxnVLCFA43)
   NADP + 3 Hydroxy C24 ACPXL <=> NADPH + H+ + 3 Oxo C24 ACPXL  (cytosol)
   Genes: smc04270
   Note: PROTEIN_ASSOCIATION:AdhA2;KEGG_RID:R02767;PROTEIN_CLASS:1.1.1.100;SUPPORT_LEVEL:Experimental;REFERENCES:Haag et al 2011; This study

193. (R)-3-hydroxy-C24-ACP dehydratase VLCFA (rxnVLCFA44)
   3 Hydroxy C24 ACPXL <=> H2O + trans C24 2 enoyl ACPXL  (cytosol)
   Genes: smc04277 or smc02092
   Note: PROTEIN_ASSOCIATION:(Smc04277 or FabZ);KEGG_RID:R10208;PROTEIN_CLASS:4.2.1.59;SUPPORT_LEVEL:Experimental but incomplete;REFERENCES:Haag et al 2011; This study;Smc04277 appears quite important for VLCA biosynthesis but is not absolutely essential.  It was suggested that this is due to some complementation by FabZ (Haag et al 2011), but has not been experimentally tested.

194. trans-C24-2-enoyl-ACP reductase VLCFA (rxnVLCFA45)
   NADH + H+ + trans C24 2 enoyl ACPXL => NAD + C24 ACPXL  (cytosol)
   Genes: smc00005
   Note: PROTEIN_ASSOCIATION:FabI1;KEGG_RID:R01403;PROTEIN_CLASS:1.3.1.9;SUPPORT_LEVEL:Experimental but incomplete;REFERENCES:This study;There are two fabI genes in S. meliloti, and in this TnSeq data, both appeared essential suggesting they likely have separate functions.  As fabI2 is located next to fabB and fabA, we predict that FabI2 functions as the general enzyme associated with this reaction, while FabI1 is involved in very long chain fatty acid biosynthesis.

195. 3-oxo-C26-ACP synthase VLCFA (rxnVLCFA46)
   H+ + Malonyl-acyl-carrierprotein- + C24 ACPXL => CO2 + ACP + 3 Oxo C26 ACPXL  (cytosol)
   Genes: smc04273 and smc04275
   Note: PROTEIN_ASSOCIATION:(Smc04273 and FabF2);KEGG_RID:R02768;PROTEIN_CLASS:2.3.1.179;SUPPORT_LEVEL:Experimental but incomplete;REFERENCES:Haag et al 2011; This study;Both of these proteins are expected to have the same protein function, yet both appear essential for VLCA biosynthesis.  It is therefore likely that they have different substrate affinities.  However, as this has not been studied, both proteins have been added to all reactions and an 'AND' statement used, even though it is likely that both are not required for each reaction

196. 3-oxo-C26-ACP dehydrogenase VLCFA (rxnVLCFA47)
   NADP + 3 Hydroxy C26 ACPXL <=> NADPH + H+ + 3 Oxo C26 ACPXL  (cytosol)
   Genes: smc04270
   Note: PROTEIN_ASSOCIATION:AdhA2;KEGG_RID:R02767;PROTEIN_CLASS:1.1.1.100;SUPPORT_LEVEL:Experimental;REFERENCES:Haag et al 2011; This study

197. (R)-3-hydroxy-C26-ACP dehydratase VLCFA (rxnVLCFA48)
   3 Hydroxy C26 ACPXL <=> H2O + trans C26 2 enoyl ACPXL  (cytosol)
   Genes: smc04277 or smc02092
   Note: PROTEIN_ASSOCIATION:(Smc04277 or FabZ);KEGG_RID:R10208;PROTEIN_CLASS:4.2.1.59;SUPPORT_LEVEL:Experimental but incomplete;REFERENCES:Haag et al 2011; This study;Smc04277 appears quite important for VLCA biosynthesis but is not absolutely essential.  It was suggested that this is due to some complementation by FabZ (Haag et al 2011), but has not been experimentally tested.

198. trans-C26-2-enoyl-ACP reductase VLCFA (rxnVLCFA49)
   NADH + H+ + trans C26 2 enoyl ACPXL => NAD + C26 ACPXL  (cytosol)
   Genes: smc00005
   Note: PROTEIN_ASSOCIATION:FabI1;KEGG_RID:R01403;PROTEIN_CLASS:1.3.1.9;SUPPORT_LEVEL:Experimental but incomplete;REFERENCES:This study;There are two fabI genes in S. meliloti, and in this TnSeq data, both appeared essential suggesting they likely have separate functions.  As fabI2 is located next to fabB and fabA, we predict that FabI2 functions as the general enzyme associated with this reaction, while FabI1 is involved in very long chain fatty acid biosynthesis.

199. 3-oxo-C28-ACP synthase VLCFA (rxnVLCFA50)
   H+ + Malonyl-acyl-carrierprotein- + C26 ACPXL => CO2 + ACP + 3 Oxo C28 ACPXL  (cytosol)
   Genes: smc04273 and smc04275
   Note: PROTEIN_ASSOCIATION:(Smc04273 and FabF2);KEGG_RID:R02768;PROTEIN_CLASS:2.3.1.179;SUPPORT_LEVEL:Experimental but incomplete;REFERENCES:Haag et al 2011; This study;Both of these proteins are expected to have the same protein function, yet both appear essential for VLCA biosynthesis.  It is therefore likely that they have different substrate affinities.  However, as this has not been studied, both proteins have been added to all reactions and an 'AND' statement used, even though it is likely that both are not required for each reaction

200. 3-oxo-C28-ACP dehydrogenase VLCFA (rxnVLCFA51)
   NADP + 3 Hydroxy C28 ACPXL <=> NADPH + H+ + 3 Oxo C28 ACPXL  (cytosol)
   Genes: smc04270
   Note: PROTEIN_ASSOCIATION:AdhA2;KEGG_RID:R02767;PROTEIN_CLASS:1.1.1.100;SUPPORT_LEVEL:Experimental;REFERENCES:Haag et al 2011; This study

201. Sulfoquinovosyldiacylglycerol lipid biosynthesis (32:1) (rxnSL2)
   UDP-6-sulfoquinovose + 1-palmitoleoyl-2-palmitic-sn-glycerol <=> UDP + H+ + Sulfoquinovosyl-1-palmitoleoyl-2-palmitic-sn-glycerol  (cytosol)
   Genes: smc04081 and smc03963
   Note: PROTEIN_ASSOCIATION:(SqdD and SqdC);KEGG_RID:R06867;PROTEIN_CLASS:2.4.1.-;SUPPORT_LEVEL:Predicted;REFERENCES:;Prediction is based on sequence similarity and proximity to the SqdB gene known to be involved in sulfolipid biosynthesis (Weissenmayer et al 2000)

202. Overall SL reaction (rxnSL)
   10.1 Sulfoquinovosyl-1-palmitic-2-cis-vaccenoyl + 0.75 Sulfoquinovosyl-1-cis-vaccenoyl-2-palmitoleoyl(cyclopropanated) + 0.75 Sulfoquinovosyl-1-cis-vaccenoyl(cyclopropanated)-2-palmitoleoyl + 3.1 Sulfoquinovosyl-1-cis-vaccenoyl(cyclopropanated)-2-palmitic + 2.3 Sulfoquinovosyl-1-palmitic-2-cis-vaccenoyl(cyclopropanated)-sn-glycerol + 17.8 Sulfoquinovosyl-1-cis-vaccenoyl-2-cis-vaccenoyl-sn-glycerol + 3 Sulfoquinovosyl-1-palmitoleoyl-2-palmitic-sn-glycerol + 10.5 Sulfoquinovosyl-1-cis-vaccenoyl(cyclopropanated)-2-cis-vaccenoyl-sn-glycerol + 0.5 Sulfoquinovosyl-1-cis-vaccenoyl(cyclopropanated)-2-cis-vaccenoyl(cyclopropanated)-sn-glycerol + 10.8 Sulfoquinovosyl-1-cis-vaccenoyl-steric-sn-glycerol + 17.2 Sulfoquinovosyl-1 2-palmitic-sn-glycerol + 1.4 Sulfoquinovosyl-1-cis-vaccenoyl-2-palmitoleoyl + 21.8 Sulfoquinovosyl-1-cis-vaccenoyl-2-palmitic => Total SL lipids  (cytosol)
   Note: PROTEIN_ASSOCIATION:;KEGG_RID:;PROTEIN_CLASS:;SUPPORT_LEVEL:Experimental;REFERENCES:;A reaction to combine the different SLs in the correct ratio (Basconcillo et al 2009b).

203. Sulfoquinovosyldiacylglycerol  biosynthesis (32:0) (rxnSL4)
   UDP-6-sulfoquinovose + 1 2-palmitic-sn-glycerol <=> UDP + H+ + Sulfoquinovosyl-1 2-palmitic-sn-glycerol  (cytosol)
   Genes: smc04081 and smc03963
   Note: PROTEIN_ASSOCIATION:(SqdD and SqdC);KEGG_RID:R06867;PROTEIN_CLASS:2.4.1.-;SUPPORT_LEVEL:Predicted;REFERENCES:;Prediction is based on sequence similarity and proximity to the SqdB gene known to be involved in sulfolipid biosynthesis (Weissenmayer et al 2000)

204. Sulfoquinovosyldiacylglycerol  biosynthesis (34:2) (rxnSL6)
   UDP-6-sulfoquinovose + 1-cis-vaccenoyl-2-palmitoleoyl <=> UDP + H+ + Sulfoquinovosyl-1-cis-vaccenoyl-2-palmitoleoyl  (cytosol)
   Genes: smc04081 and smc03963
   Note: PROTEIN_ASSOCIATION:(SqdD and SqdC);KEGG_RID:R06867;PROTEIN_CLASS:2.4.1.-;SUPPORT_LEVEL:Predicted;REFERENCES:;Prediction is based on sequence similarity and proximity to the SqdB gene known to be involved in sulfolipid biosynthesis (Weissenmayer et al 2000)

205. SL(C35:2) cyclopropanation (rxnSL11)
   S-Adenosyl-L-methionine + Sulfoquinovosyl-1-cis-vaccenoyl-2-palmitoleoyl => S-Adenosyl-homocysteine + H+ + Sulfoquinovosyl-1-cis-vaccenoyl-2-palmitoleoyl(cyclopropanated)  (cytosol)
   Genes: smc02654
   Note: PROTEIN_ASSOCIATION:Cfa2;KEGG_RID:R03411;PROTEIN_CLASS:2.1.1.79;SUPPORT_LEVEL:Experimental;REFERENCES:Basconcillo et al 2009a

206. SL(C35:2 2) cyclopropanation (rxnSL12)
   S-Adenosyl-L-methionine + Sulfoquinovosyl-1-cis-vaccenoyl-2-palmitoleoyl => S-Adenosyl-homocysteine + H+ + Sulfoquinovosyl-1-cis-vaccenoyl(cyclopropanated)-2-palmitoleoyl  (cytosol)
   Genes: smc02654
   Note: PROTEIN_ASSOCIATION:Cfa2;KEGG_RID:R03411;PROTEIN_CLASS:2.1.1.79;SUPPORT_LEVEL:Experimental;REFERENCES:Basconcillo et al 2009a

207. Sulfoquinovosyldiacylglycerol  biosynthesis (34:1) (rxnSL8)
   UDP-6-sulfoquinovose + 1-cis-vaccenoyl-2-palmitic <=> UDP + H+ + Sulfoquinovosyl-1-cis-vaccenoyl-2-palmitic  (cytosol)
   Genes: smc04081 and smc03963
   Note: PROTEIN_ASSOCIATION:(SqdD and SqdC);KEGG_RID:R06867;PROTEIN_CLASS:2.4.1.-;SUPPORT_LEVEL:Predicted;REFERENCES:;Prediction is based on sequence similarity and proximity to the SqdB gene known to be involved in sulfolipid biosynthesis (Weissenmayer et al 2000)

208. SL(C35:1) cyclopropanation (rxnSL13)
   S-Adenosyl-L-methionine + Sulfoquinovosyl-1-cis-vaccenoyl-2-palmitic => S-Adenosyl-homocysteine + H+ + Sulfoquinovosyl-1-cis-vaccenoyl(cyclopropanated)-2-palmitic  (cytosol)
   Genes: smc02654
   Note: PROTEIN_ASSOCIATION:Cfa2;KEGG_RID:R03411;PROTEIN_CLASS:2.1.1.79;SUPPORT_LEVEL:Experimental;REFERENCES:Basconcillo et al 2009a

209. Sulfoquinovosyldiacylglycerol  biosynthesis (34:1 2) (rxnSL10)
   UDP-6-sulfoquinovose + 1-palmitic-2-cis-vaccenoyl <=> UDP + H+ + Sulfoquinovosyl-1-palmitic-2-cis-vaccenoyl  (cytosol)
   Genes: smc04081 and smc03963
   Note: PROTEIN_ASSOCIATION:(SqdD and SqdC);KEGG_RID:R06867;PROTEIN_CLASS:2.4.1.-;SUPPORT_LEVEL:Predicted;REFERENCES:;Prediction is based on sequence similarity and proximity to the SqdB gene known to be involved in sulfolipid biosynthesis (Weissenmayer et al 2000)

210. SL(C37:2) cyclopropanation (rxnSL21)
   S-Adenosyl-L-methionine + Sulfoquinovosyl-1-palmitic-2-cis-vaccenoyl => S-Adenosyl-homocysteine + H+ + Sulfoquinovosyl-1-cis-vaccenoyl(cyclopropanated)-2-cis-vaccenoyl(cyclopropanated)-sn-glycerol  (cytosol)
   Genes: smc02654
   Note: PROTEIN_ASSOCIATION:Cfa2;KEGG_RID:R03411;PROTEIN_CLASS:2.1.1.79;SUPPORT_LEVEL:Experimental;REFERENCES:Basconcillo et al 2009a

211. Sulfoquinovosyldiacylglycerol  biosynthesis (35:2) (rxnSL16)
   UDP-6-sulfoquinovose + 1-palmitic-2-cis-vaccenoyl-sn-glycerol <=> UDP + H+ + Sulfoquinovosyl-1-palmitic-2-cis-vaccenoyl-sn-glycerol  (cytosol)
   Genes: smc04081 and smc03963
   Note: PROTEIN_ASSOCIATION:(SqdD and SqdC);KEGG_RID:R06867;PROTEIN_CLASS:2.4.1.-;SUPPORT_LEVEL:Predicted;REFERENCES:;Prediction is based on sequence similarity and proximity to the SqdB gene known to be involved in sulfolipid biosynthesis (Weissenmayer et al 2000)

212. SL(C35:1 2) cyclopropanation (rxnSL17)
   S-Adenosyl-L-methionine + Sulfoquinovosyl-1-palmitic-2-cis-vaccenoyl-sn-glycerol => S-Adenosyl-homocysteine + H+ + Sulfoquinovosyl-1-palmitic-2-cis-vaccenoyl(cyclopropanated)-sn-glycerol  (cytosol)
   Genes: smc02654
   Note: PROTEIN_ASSOCIATION:Cfa2;KEGG_RID:R03411;PROTEIN_CLASS:2.1.1.79;SUPPORT_LEVEL:Experimental;REFERENCES:Basconcillo et al 2009a

213. Sulfoquinovosyldiacylglycerol  biosynthesis (36:2) (rxnSL19)
   UDP-6-sulfoquinovose + 1-cis-vaccenoyl-2-cis-vaccenoyl-sn-glycerol <=> UDP + H+ + Sulfoquinovosyl-1-cis-vaccenoyl-2-cis-vaccenoyl-sn-glycerol  (cytosol)
   Genes: smc04081 and smc03963
   Note: PROTEIN_ASSOCIATION:(SqdD and SqdC);KEGG_RID:R06867;PROTEIN_CLASS:2.4.1.-;SUPPORT_LEVEL:Predicted;REFERENCES:;Prediction is based on sequence similarity and proximity to the SqdB gene known to be involved in sulfolipid biosynthesis (Weissenmayer et al 2000)

214. SL(C36:2) cyclopropanation (rxnSL20)
   S-Adenosyl-L-methionine + Sulfoquinovosyl-1-cis-vaccenoyl-2-cis-vaccenoyl-sn-glycerol => S-Adenosyl-homocysteine + H+ + Sulfoquinovosyl-1-cis-vaccenoyl(cyclopropanated)-2-cis-vaccenoyl-sn-glycerol  (cytosol)
   Genes: smc02654
   Note: PROTEIN_ASSOCIATION:Cfa2;KEGG_RID:R03411;PROTEIN_CLASS:2.1.1.79;SUPPORT_LEVEL:Experimental;REFERENCES:Basconcillo et al 2009a

215. Sulfoquinovosyldiacylglycerol  biosynthesis (36:1) (rxnSL24)
   UDP-6-sulfoquinovose + 1-cis-vaccenoyl-2-steric-sn-glycerol <=> UDP + H+ + Sulfoquinovosyl-1-cis-vaccenoyl-steric-sn-glycerol  (cytosol)
   Genes: smc04081 and smc03963
   Note: PROTEIN_ASSOCIATION:(SqdD and SqdC);KEGG_RID:R06867;PROTEIN_CLASS:2.4.1.-;SUPPORT_LEVEL:Predicted;REFERENCES:;Prediction is based on sequence similarity and proximity to the SqdB gene known to be involved in sulfolipid biosynthesis (Weissenmayer et al 2000)

216. VLFCA transferase (rxnVLCFA52)
   kdo2-lipid iva + 3 Hydroxy C28 ACPXL => ACP + VLCFA KDO2 lipid A  (cytosol)
   Genes: smc04268
   Note: PROTEIN_ASSOCIATION:LpxXL;KEGG_RID:;PROTEIN_CLASS:2.3.1.-;SUPPORT_LEVEL:Experimental;REFERENCES:Ferguson et al 2005; This study

217. Glucose transferase to KDO2-lipid A (rxnLPS1)
   UDP-glucose + VLCFA KDO2 lipid A => UDP + Glucose VLCFA KDO2 lipid A  (cytosol)
   Genes: smc01219
   Note: PROTEIN_ASSOCIATION:LpsB;KEGG_RID:;PROTEIN_CLASS:;SUPPORT_LEVEL:Experimental but incomplete;REFERENCES:Clover et al 1989; Lagares et al 1992; Niehaus et al 1998; Lagares et al 2001; Campbell et al 2002; Campbell et al 2003; Kanipes et al 2003; This study;The structure of the core oligosaccharide of S. meliloti does not appear to have been characterized, but its composition has been (Campbell et al 2002).  However, there is evidence that the first sugar added is a glucose (Kanipes et al 2003) and that this is mediated by LpsB.  Therefore, there is one reaction adding glucose, and then another r

218. Addition of the rest of the core oligosaccharide to lipid A (rxnLPS2)
   2.35 UDP-glucose + 0.38 UDP-galactose + 0.53 GDP-mannose + 1.08 UDPglucuronate + 0.05 UDP-xylose + 2.12 UDPgalacturonate + 0.12 CMP-KDO + Glucose VLCFA KDO2 lipid A + 0.36 deoxyheptulosaric acid => 5.98 UDP + 0.53 GDP + 0.12 CMP + Lipid A + core oligosaccharide  (cytosol)
   Genes: smc01222 and smc01221 and smc01220 and smc01219
   Note: PROTEIN_ASSOCIATION:(LpsC and LpsD and LpsE and LpsB);KEGG_RID:;PROTEIN_CLASS:;SUPPORT_LEVEL:Experimental but incomplete;REFERENCES:Clover et al 1989; Lagares et al 1992; Niehaus et al 1998; Lagares et al 2001; Campbell et al 2002; Campbell et al 2003; Kanipes et al 2003; This study;The structure of the core oligosaccharide of S. meliloti does not appear to have been characterized, but its composition has been (Campbell et al 2002).  However, there is evidence that the first sugar added is a glucose (Kanipes et al 2003) and that this is mediated by LpsB.  Therefore, there is one reaction addin

219. Addition of the O-antigen to LPS (rxnLPS3)
   3 UDP-xylose + 3 UDPgalacturonate + 3 dTDP-rhamnose + Lipid A + core oligosaccharide => 6 UDP + 3 dTDP + Complete LPS  (cytosol)
   Genes: UnknownC
   Note: PROTEIN_ASSOCIATION:UnknownC;KEGG_RID:;PROTEIN_CLASS:;SUPPORT_LEVEL:;REFERENCES:;To the best of our knowledge, the genetics of O-antigen bisynthesis in S. meliloti has not been studied.  Indeed, Sharypova et al (2003) stated "Consequently, not a single gene was assigned to a function in O antigen biosynthesis."  Therefore, an unknown has been added for this reaction.

220. EPSI Glucosyltransferase 1 (rxnEPSS1)
   UDP-glucose + alpha-D-Galactosyl-diphosphoundecaprenol <=> UDP + EPSI intermediate - 1 galactose 1 glucose  (cytosol)
   Genes: smb20957
   Note: PROTEIN_ASSOCIATION:ExoA;KEGG_RID:;PROTEIN_CLASS:;SUPPORT_LEVEL:Experimental;REFERENCES:Reuber and Walker 1993; Long et al 1988; Becker et al 1993b; Finan et al 1985; Leigh et al 1985

221. EPSI Glucosyltransferase 2 (rxnEPSS2)
   UDP-glucose + EPSI intermediate - 1 galactose 1 glucose <=> UDP + EPSI intermediate - 1 galactose 2 glucose  (cytosol)
   Genes: smb20956
   Note: PROTEIN_ASSOCIATION:ExoL;KEGG_RID:;PROTEIN_CLASS:;SUPPORT_LEVEL:Experimental;REFERENCES:Reuber and Walker 1993; Becker et al 1993a; Long et al 1988

222. EPS1 Acetyltransferase (rxnEPSS3)
   Acetyl-CoA + EPSI intermediate - 1 galactose 2 glucose <=> CoA + EPSI intermediate - 1 galactose 2 glucose 1 acetyl  (cytosol)
   Genes: smb20943
   Note: PROTEIN_ASSOCIATION:ExoZ;KEGG_RID:;PROTEIN_CLASS:;SUPPORT_LEVEL:Experimental;REFERENCES:Buendia et al 1991; Reuber and Walker 1993

223. EPSI Glucosyltransferase 3 (rxnEPSS4)
   UDP-glucose + EPSI intermediate - 1 galactose 2 glucose 1 acetyl <=> UDP + EPSI intermediate - 1 galactose 3 glucose 1 acetyl  (cytosol)
   Genes: smb20958
   Note: PROTEIN_ASSOCIATION:ExoM;KEGG_RID:;PROTEIN_CLASS:;SUPPORT_LEVEL:Experimental;REFERENCES:Reuber and Walker 1993; Long et al 1988; Becker et al 1993b

224. EPSI Glucosyltransferase 4 (rxnEPSS5)
   UDP-glucose + EPSI intermediate - 1 galactose 3 glucose 1 acetyl <=> UDP + EPSI intermediate - 1 galactose 4 glucose 1 acetyl  (cytosol)
   Genes: smb20959
   Note: PROTEIN_ASSOCIATION:ExoO;KEGG_RID:;PROTEIN_CLASS:;SUPPORT_LEVEL:Experimental;REFERENCES:Reuber and Walker 1993; Becker et al 1993b

225. EPSI Glucosyltransferase 5 (rxnEPSS6)
   UDP-glucose + EPSI intermediate - 1 galactose 4 glucose 1 acetyl <=> UDP + EPSI intermediate - 1 galactose 5 glucose 1 acetyl  (cytosol)
   Genes: smb20948
   Note: PROTEIN_ASSOCIATION:ExoU;KEGG_RID:;PROTEIN_CLASS:;SUPPORT_LEVEL:Experimental;REFERENCES:Reuber and Walker 1993; Becker et al 1993c

226. EPSI Glucosyltransferase 6 (rxnEPSS7)
   UDP-glucose + EPSI intermediate - 1 galactose 5 glucose 1 acetyl <=> UDP + EPSI intermediate - 1 galactose 6 glucose 1 acetyl  (cytosol)
   Genes: smb21690
   Note: PROTEIN_ASSOCIATION:ExoW;KEGG_RID:;PROTEIN_CLASS:;SUPPORT_LEVEL:Experimental;REFERENCES:Reuber and Walker 1993; Becker et al 1993c

227. EPS1 Succinyltransferase 1 (rxnEPSS8)
   Succinyl-CoA + EPSI intermediate - 1 galactose 6 glucose 1 acetyl <=> CoA + EPSI intermediate - 1 galactose 6 glucose 1 acetyl 1 succinyl  (cytosol)
   Genes: smb20954
   Note: PROTEIN_ASSOCIATION:ExoH;KEGG_RID:;PROTEIN_CLASS:;SUPPORT_LEVEL:Experimental;REFERENCES:Long et al 1988; Becker et al 1993a; Leigh et al 1985

228. EPSI Glucosyltransferase 7 (rxnEPSS9)
   UDP-glucose + EPSI intermediate - 1 galactose 6 glucose 1 acetyl 1 succinyl <=> UDP + EPSI intermediate - 1 galactose 7 glucose 1 acetyl 1 succinyl  (cytosol)
   Genes: unknown gene
   Note: PROTEIN_ASSOCIATION:Unknown;KEGG_RID:;PROTEIN_CLASS:;SUPPORT_LEVEL:;REFERENCES:;To the best of our knowledge, the protein catalyzing this step remains unknown.

229. EPS1 Pyruvyltransferase (rxnEPSS10)
   H2O + Phosphoenolpyruvate + EPSI intermediate - 1 galactose 7 glucose 1 acetyl 1 succinyl <=> Phosphate + H+ + EPSI intermediate - 1 galactose 7 glucose 1 acetyl 1 succinyl 1 pyruvate  (cytosol)
   Genes: smb20949
   Note: PROTEIN_ASSOCIATION:ExoV;KEGG_RID:;PROTEIN_CLASS:;SUPPORT_LEVEL:Experimental;REFERENCES:Reuber and Walker 1993; Becker et al 1993c

230. Mannose-6-phosphate isomerase (rxn00559), EC 5.3.1.8
   D-mannose-6-phosphate <=> D-fructose-6-phosphate  (cytosol)
   Genes: smc03111
   Note: PROTEIN_ASSOCIATION:Pmi;KEGG_RID:R01819;PROTEIN_CLASS:5.3.1.8;SUPPORT_LEVEL:Experimental;REFERENCES:Schmidt et al 1992

231. D-fructose 6-phosphotransferase (rxn00547), EC 2.7.1.1, 2.7.1.4
   ATP + D-Fructose <=> ADP + D-fructose-6-phosphate  (cytosol)
   Genes: smc02164
   Note: PROTEIN_ASSOCIATION:Frk;KEGG_RID:R00760;PROTEIN_CLASS:2.7.1.1;SUPPORT_LEVEL:Experimental;REFERENCES:This study

232. Glycolate oxidase (rxn08657)
   NAD + Glycolate <=> NADH + Glyoxalate + H+  (cytosol)
   Genes: smc00832 and smc00833 and smc00926
   Note: PROTEIN_ASSOCIATION:(GlcD and GlcE and GlcF);KEGG_RID:R00717;PROTEIN_CLASS:1.1.1.29;SUPPORT_LEVEL:Predicted;REFERENCES:;This reaction was added to remove the glycolaldehyde product of the rxn02504 reaction.  None of these genes appeared essential in this TnSeq data, likely due to other fates of the glycolate/glycolaldehyde, such as excretion.

233. Phosphomethylpyrimidine synthase (rxn09997)
   H2O + AIR <=> 0.5 O2 + Phosphate + 2 H+ + Glycolaldehyde + Toxopyrimidine  (cytosol)
   Genes: smb20615
   Note: PROTEIN_ASSOCIATION:ThiC;KEGG_RID:R03472;PROTEIN_CLASS:4.1.99.17;SUPPORT_LEVEL:Experimental;REFERENCES:Finan et al 1986; Pobigaylo et al 2008;The inclusion of thiamine in the medium during this TnSeq study meant that this reaction was non-essential.

234. Thiazole synthase (rxnTHIZsyn)
   ATP + L-Cysteine + 1-deoxy-D-xylulose5-phosphate + Iminoglycine => H2O + PPi + AMP + L-Alanine + 4-Methyl-5--2-phosphoethyl-thiazole  (cytosol)
   Genes: smc00529 and UnknownC and smb23463 and smb20617
   Note: PROTEIN_ASSOCIATION:(NifS and Unknown and ThiS and ThiG);KEGG_RID:;PROTEIN_CLASS:;SUPPORT_LEVEL:Predicted;REFERENCES:;The ThiG protein forms the product of this reaction by combining the products of the ThiO and Dxs reactions above with a sulfur atom from cysteine which is transferred through a system possibly involving NifS, a protein not yet identified in S. meliloti (ThiI in E. coli) and ThiS.  The inclusion of thiamine in the medium during this TnSeq study meant that this reaction was non-essential.

235. Heme A synthase (rxn12825)
   H2O + hemeO => 4 H+ + hemeA  (cytosol)
   Genes: smc01800
   Note: PROTEIN_ASSOCIATION:CtaA;KEGG_RID:R07412;PROTEIN_CLASS:1.3.-.-;SUPPORT_LEVEL:Experimental;REFERENCES:This study;In this TnSeq data, mutation of ctaA appeared to result in slow growth but appeared non essential, possibly suggesting Heme A is not absolutely essential for growth.

236. Threonine phosphate synthase (rxn01609)
   ATP + L-Threonine <=> ADP + L-Threonine phosphate  (cytosol)
   Genes: UnknownC
   Note: PROTEIN_ASSOCIATION:UnknownC;KEGG_RID:R06531;PROTEIN_CLASS:2.7.1.177;SUPPORT_LEVEL:;REFERENCES:;The enzyme performing this reaction in S. meliloti has not been identified to the best of our knowledge

237. 5,6-dimethylbenzimidazole synthase (rxnBluB)
   O2 + FMNH2 => H2O + D-Erythrose4-phosphate + Dimethylbenzimidazole  (cytosol)
   Genes: smc00166
   Note: PROTEIN_ASSOCIATION:BluB;KEGG_RID:R09083;PROTEIN_CLASS:1.13.11.79;SUPPORT_LEVEL:Experimental;REFERENCES:Campbell et al 2006; Taga et al 2007;While bluB has previously been shown to be essential for this reaction, we note that bluB did not appear to be essential in this TnSeq data in either strain - perhaps the product of the reaction is excreted by the bluB+ cells of the population, thereby complementing the bluB- phenotype of the small percentage of the population that would have been bluB mutants.

238. Precorrin-3B synthase (rxn11545)
   0.5 O2 + Precorrin 3A <=> Precorrin 3B  (cytosol)
   Genes: smc03193
   Note: PROTEIN_ASSOCIATION:CobG;KEGG_RID:R05217;PROTEIN_CLASS:1.14.13.83;SUPPORT_LEVEL:Experimental;REFERENCES:This study

239. MECDPDH (rxn05293)
   NADH + H+ + 2-C-methyl-D-erythritol2-4-cyclodiphosphate => H2O + NAD + 1-Hydroxy-2-methyl-2-butenyl 4-diphosphate  (cytosol)
   Genes: smc03888
   Note: PROTEIN_ASSOCIATION:IspG;KEGG_RID:;PROTEIN_CLASS:1.17.7.3;SUPPORT_LEVEL:Experimental;REFERENCES:This study

240. Octaprenyl-diphosphate synthase (rxnUB1)
   5 Isopentenyldiphosphate + Farnesyldiphosphate <=> 5 PPi + Farnesylfarnesylgeraniol  (cytosol)
   Genes: smc00860
   Note: PROTEIN_ASSOCIATION:IspB;KEGG_RID:R09248;PROTEIN_CLASS:2.5.1.90;SUPPORT_LEVEL:Experimental;REFERENCES:Seo et al 2010; This study

241. 2-octaprenyl-6-methoxyphenol hydroxylase (rxn12224)
   O2 + 2-Octaprenyl-6-methoxyphenol => H2O + 2-Octaprenyl-6-methoxy-1,4-benzoquinone  (cytosol)
   Genes: smc03804
   Note: PROTEIN_ASSOCIATION:UbiH;KEGG_RID:R04989;PROTEIN_CLASS:1.14.13.-;SUPPORT_LEVEL:Experimental but incomplete;REFERENCES:This study;S. meliloti encodes two proteins that show homology to UbiH proteins, which are encoded by smc03804 and smc00316, but no apparent UbiF ortholog.  UbiH and UbiF proteins are similar to each other.  We therefore suggest that one of the UbiH orthologs in S. meliloti functions as UbiH and the other as UbiF.  We have annotated the protein encoded by smc03804 as UbiH as it shows more similarity to this protein class, and the protein encoded by smc00316 as UbiF.  Also, muta

242. FADH2 dependent ubiquinone reduction (rxnFADH2)
   FADH2 + Ubiquinone-8 => FAD + Ubiquinol-8  (cytosol)
   Note: PROTEIN_ASSOCIATION:;KEGG_RID:;PROTEIN_CLASS:;SUPPORT_LEVEL:;REFERENCES:;This reaction has been added without any GPRs for the transfer of electrons from FADH2, produced by succinate dehydrogenase or glycerol-3-phosphate dehydrogenase, to ubiquinone, which is normally done by the corresponding enzyme that reduces the FADH2.

243. adenylate kinase (Inorganic triphosphate) (rxn10052)
   AMP + H+ + Triphosphate <=> ADP + PPi  (cytosol)
   Genes: smc01288
   Note: PROTEIN_ASSOCIATION:Adk;KEGG_RID:;PROTEIN_CLASS:2.7.4.3;SUPPORT_LEVEL:Experimental;REFERENCES:This study

244. acetyl-CoA carboxylase / biotin carboxylase reaction 1 (rxn06672), EC 6.3.4.14
   ATP + H2CO3 + Holo-[carboxylase] <=> ADP + Phosphate + H+ + Carboxybiotin-carboxyl-carrier protein  (cytosol)
   Genes: smc01345 and smc01344
   Note: PROTEIN_ASSOCIATION:(AccC and AccB);KEGG_RID:R04385;PROTEIN_CLASS:6.3.4.14;SUPPORT_LEVEL:Experimental;REFERENCES:Nogales et al 2010; Cowie et al 2006; This study

245. acetyl-CoA carboxylase / biotin carboxylase reaction 2 (rxn06673), EC 6.4.1.2
   Acetyl-CoA + Carboxybiotin-carboxyl-carrier protein => Malonyl-CoA + Holo-[carboxylase]  (cytosol)
   Genes: smc02764 and smc00690
   Note: PROTEIN_ASSOCIATION:(AccD and AccA);KEGG_RID:R04386;PROTEIN_CLASS:6.4.1.2;SUPPORT_LEVEL:Experimental;REFERENCES:Nogales et al 2010; This study